One subsystem of SRR9220554.asm1 (Gibbons-Lab/2021_microbiome_course_data), a genome-scale metabolic model of an organism or community that the file does not name: 12 reactions and 14 genes.
The model file names no subsystems; reactions are grouped by the subsystem or pathway that their identifiers have in BiGG, VMH, KEGG or MetaCyc, so a group may be only a fragment of its pathway.

reaction | equation | compartment | EC | gene rule | PMID
L-arginine transport via ABC system | L-Arginine [extracellular space] + ATP [cytosol] + H2O [cytosol] => ADP [cytosol] + L-Arginine [cytosol] + H+ [cytosol] + Phosphate [cytosol] | several | 3.6.3.21 | k141_14_33 or k141_23_172 or k141_23_52 or k141_23_53 or (k141_23_52 and k141_23_53) or (k141_23_50 and k141_23_52 and k141_23_53) | -
L-asparagine transport via ABC system | L-Asparagine [extracellular space] + ATP [cytosol] + H2O [cytosol] => ADP [cytosol] + L-Asparagine [cytosol] + H+ [cytosol] + Phosphate [cytosol] | several | - | k141_14_33 or k141_23_172 or k141_23_52 or k141_23_53 | -
Glycine transport via ABC system | ATP [cytosol] + Glycine [extracellular space] + H2O [cytosol] => ADP [cytosol] + Glycine [cytosol] + H+ [cytosol] + Phosphate [cytosol] | several | - | k141_14_33 or k141_23_172 or k141_23_52 or k141_23_53 | -
L-lysine transport via ABC system | ATP [cytosol] + H2O [cytosol] + L-Lysine [extracellular space] => ADP [cytosol] + H+ [cytosol] + L-Lysine [cytosol] + Phosphate [cytosol] | several | 3.6.3.21 | k141_14_33 or k141_23_143 or k141_23_172 or k141_23_52 or k141_23_53 | -
NAabc | ATP [cytosol] + H2O [cytosol] + Sodium [extracellular space] => ADP [cytosol] + H+ [cytosol] + Sodium [cytosol] + Phosphate [cytosol] | several | - | k141_22_294 or k141_22_301 | -
NO3abc | ATP [cytosol] + H2O [cytosol] + Nitrate [extracellular space] => ADP [cytosol] + H+ [cytosol] + Nitrate [cytosol] + Phosphate [cytosol] | several | - | k141_22_411 | -
PHEabc | ATP [cytosol] + H2O [cytosol] + L-Phenylalanine [extracellular space] => ADP [cytosol] + H+ [cytosol] + L-Phenylalanine [cytosol] + Phosphate [cytosol] | several | - | k141_14_33 or k141_23_172 or k141_23_52 or k141_23_53 | -
Raffinose transport via ABC system (import) | ATP [cytosol] + H2O [cytosol] + Raffinose [extracellular space] => ADP [cytosol] + H+ [cytosol] + Phosphate [cytosol] + Raffinose [cytosol] | several | - | k141_3_31 | -
L-serine transport via ABC system | ATP [cytosol] + H2O [cytosol] + L-Serine [extracellular space] => ADP [cytosol] + H+ [cytosol] + Phosphate [cytosol] + L-Serine [cytosol] | several | - | k141_14_33 or k141_23_172 or k141_23_52 or k141_23_53 | -
L-threonine transport via ABC system | ATP [cytosol] + H2O [cytosol] + L-Threonine [extracellular space] => ADP [cytosol] + H+ [cytosol] + Phosphate [cytosol] + L-Threonine [cytosol] | several | - | k141_14_33 or k141_23_172 or k141_23_52 or k141_23_53 or (k141_23_195 and k141_23_196 and k141_23_197 and k141_23_198) | -
TRPabc | ATP [cytosol] + H2O [cytosol] + L-Tryptophan [extracellular space] => ADP [cytosol] + H+ [cytosol] + Phosphate [cytosol] + L-Tryptophan [cytosol] | several | - | k141_14_33 or k141_23_172 or k141_23_52 or k141_23_53 | -
TYRabc | ATP [cytosol] + H2O [cytosol] + L-Tyrosine [extracellular space] => ADP [cytosol] + H+ [cytosol] + Phosphate [cytosol] + L-Tyrosine [cytosol] | several | - | k141_14_33 or k141_23_172 or k141_23_52 or k141_23_53 | -

Subsystem: ATP-driven transport